One subsystem of Oxford Tomato Core Model (cropsinsilico/ODE_FBA_Photosynthesis2021), a genome-scale metabolic model of an organism or community that the file does not name: 3 reactions.

reaction | equation | compartment | EC | gene rule | PMID
CHORISMATEMUT-RXN:Chorismate mutase | Chorismate → Prephenate | plastid | 5.4.99.5 | - | -
PREPHENATE-TRANSAMINE-RXN:glutamate-prephenate aminotransferase | L-Glutamate + Prephenate → CPD-659 + 2-KETOGLUTARATE | plastid | 2.6.1.79 | - | -
CARBOXYCYCLOHEXADIENYL-DEHYDRATASE-RXN:Carboxycyclohexadienyl dehydratase | CPD-659 + H+ → L-Phenylalanine + CARBON-DIOXIDE + H2O | plastid | 4.2.1.91 | - | -

Subsystem: phenylalanine biosynthesis II